One subsystem of Lactobacillus brevis TMW 1.465 (Tjmoutinho/Lactobacillus), a genome-scale metabolic model of Levilactobacillus brevis: 4 reactions and 2 genes.
The model file names no subsystems; reactions are grouped by the subsystem or pathway that their identifiers have in BiGG, VMH, KEGG or MetaCyc, so a group may be only a fragment of its pathway.

1. (2S,3S)-3-hydroxy-2-methylbutanoyl-CoA:NAD+ oxidoreductase, EC 1.1.1.178, 1.1.1.35
   NAD + 2-methyl-3-hydroxy-butyryl-CoA ⇌ NADH + H+ + 2-Methylacetoacetyl-CoA  (cytosol)
   Genes: 1580__SBML_DOT5SBML_DOT__peg_._1477 or 1580__SBML_DOT5SBML_DOT__peg_._1477

2. acetyl-CoA:propanoyl-CoA 2-C-acetyltransferase, EC 2.3.1.16, 2.3.1.9
   Acetyl-CoA + Propionyl-CoA ⇌ CoA + 2-Methylacetoacetyl-CoA  (cytosol)
   Genes: 1580__SBML_DOT5SBML_DOT__peg_._1220

3. L-leucine:NAD+ oxidoreductase(deaminating), EC 1.4.1.9
   H2O + NAD + L-Leucine → NADH + NH3 + H+ + 4MOP  (cytosol)

4. (2S,3S)-3-Hydroxy-2-methylbutanoyl-CoA hydro-liase, EC 4.2.1.17
   2-methyl-3-hydroxy-butyryl-CoA → H2O + Tiglyl-CoA  (cytosol)

Genes: 1580__SBML_DOT5SBML_DOT__peg_._1477, 1580__SBML_DOT5SBML_DOT__peg_._1220

Subsystem: Valine, leucine and isoleucine degradation